Pathway: Degradation of aromatic compounds - Cellulomonas flavigena
KEGG pathway cfl01220
Organism: Cellulomonas flavigena (Prokaryotes > Bacteria > Actinomycetota > Cellulomonas)
Genes are placed on KEGG's reference pathway by orthology. The organism may not use every step.
Class: Pathway map

Microorganisms are known to be capable of degrading diverse chemical substances including man-made chemicals in the environment that are mostly aromatic compounds. This diagram illustrates combination patterns of reaction modules for biodegradation of aromatic compounds, consisting of three main types of ring dihydroxylation modules, followed by meta- or ortho-cleavage modules, together with an optional preprocessing module for converting methyl group to carboxyl group on the aromatic ring.

## Reactions
* Catechol => 2-Hydroxymuconate semialdehyde. Catechol + Oxygen <=> 2-Hydroxymuconate semialdehyde (R00816, EC 1.13.11.2). Catalysed by catechol 2,3-dioxygenase: Cfla_3202.
* Acetaldehyde => Acetyl-CoA. Acetaldehyde + CoA + NAD+ <=> Acetyl-CoA + NADH + H+ (R00228, EC 1.2.1.10). Catalysed by acetaldehyde dehydrogenase / alcohol dehydrogenase: Cfla_1049.
* 4-Methylcatechol => 2-Hydroxy-5-methyl-cis,cis-muconic semialdehyde. 4-Methylcatechol + Oxygen <=> 2-Hydroxy-5-methyl-cis,cis-muconic semialdehyde (R05295, EC 1.13.11.2). Catalysed by catechol 2,3-dioxygenase: Cfla_3202.
* trans-Cinnamate => cis-3-(3-Carboxyethenyl)-3,5-cyclohexadiene-1,2-diol. trans-Cinnamate + Oxygen + NADH + H+ <=> cis-3-(3-Carboxyethenyl)-3,5-cyclohexadiene-1,2-diol + NAD+ (R06783, EC 1.14.12.19). Catalysed by 3-phenylpropionate/trans-cinnamate dioxygenase ferredoxin reductase component: Cfla_2531; 3-phenylpropionate/trans-cinnamate dioxygenase ferredoxin component: Cfla_1673.
* trans-3-Hydroxycinnamate => trans-2,3-Dihydroxycinnamate. trans-3-Hydroxycinnamate + Oxygen + NADH + H+ <=> trans-2,3-Dihydroxycinnamate + H2O + NAD+ (R06787, EC 1.14.13.127). Catalysed by 3-(3-hydroxy-phenyl)propionate hydroxylase: Cfla_0297.
* 2,3-Dihydroxytoluene => 2-Hydroxy-6-keto-2,4-heptadienoate. 2,3-Dihydroxytoluene + Oxygen <=> 2-Hydroxy-6-keto-2,4-heptadienoate (R04089, EC 1.13.11.2). Catalysed by catechol 2,3-dioxygenase: Cfla_3202.
* 3-Vinylcatechol => 2-Hydroxy-6-oxoocta-2,4,7-trienoate. 3-Vinylcatechol + Oxygen <=> 2-Hydroxy-6-oxoocta-2,4,7-trienoate (R05404, EC 1.13.11.2). Catalysed by catechol 2,3-dioxygenase: Cfla_3202.
* 3-(3-Hydroxyphenyl)propanoic acid => 3-(2,3-Dihydroxyphenyl)propanoate. 3-(3-Hydroxyphenyl)propanoic acid + Oxygen + NADH + H+ <=> 3-(2,3-Dihydroxyphenyl)propanoate + H2O + NAD+ (R06786, EC 1.14.13.127). Catalysed by 3-(3-hydroxy-phenyl)propionate hydroxylase: Cfla_0297.
* Phenylpropanoate => cis-3-(Carboxy-ethyl)-3,5-cyclo-hexadiene-1,2-diol. Phenylpropanoate + Oxygen + NADH + H+ <=> cis-3-(Carboxy-ethyl)-3,5-cyclo-hexadiene-1,2-diol + NAD+ (R06782, EC 1.14.12.19). Catalysed by 3-phenylpropionate/trans-cinnamate dioxygenase ferredoxin reductase component: Cfla_2531; 3-phenylpropionate/trans-cinnamate dioxygenase ferredoxin component: Cfla_1673.
* 1-Hydroxymethylnaphthalene => 1-Naphthaldehyde. 1-Hydroxymethylnaphthalene + NAD+ <=> 1-Naphthaldehyde + NADH + H+ (R06917, EC 1.1.1.1). Catalysed by acetaldehyde dehydrogenase / alcohol dehydrogenase: Cfla_1049.
* (2-Naphthyl)methanol => 2-Naphthaldehyde. (2-Naphthyl)methanol + NAD+ <=> 2-Naphthaldehyde + NADH + H+ (R06927, EC 1.1.1.1). Catalysed by acetaldehyde dehydrogenase / alcohol dehydrogenase: Cfla_1049.
